One subsystem of blankName (saezlab/metabo-usecases), a genome-scale metabolic model of an organism or community that the file does not name: 21 reactions and 21 genes.

reaction | equation | compartment | EC | gene rule | PMID
L-Tyrosine:tRNA(Tyr) ligase (AMP-forming) | ATP + tRNA(tyr) + tyrosine → AMP + L-tyrosyl-tRNA(tyr) + PPi | cytosol | 6.1.1.1 | Yars1 | -
L-Alanine:tRNA(Ala) ligase (AMP-forming) | alanine + ATP + tRNA(ala) → AMP + L-alanyl-tRNA(ala) + PPi | cytosol | 6.1.1.7 | Aars1 | -
L-Arginine:tRNA(Arg) ligase (AMP-forming) | arginine + ATP + tRNA(arg) → AMP + L-arginyl-tRNA(arg) + PPi | cytosol | 6.1.1.19 | Rars1 | -
L-Asparagine:tRNA(Asn) ligase (AMP-forming) | asparagine + ATP + tRNA(asn) → AMP + L-asparaginyl-tRNA(asn) + PPi | cytosol | 6.1.1.22 | Nars1 | -
L-Aspartate:tRNA(Asp) ligase (AMP-forming) | aspartate + ATP + tRNA(asp) → AMP + L-aspartyl-tRNA(asp) + PPi | cytosol | 6.1.1.12 | Dars1 | -
L-Cysteine:tRNA(Cys) ligase (AMP-forming) | ATP + cysteine + tRNA(cys) → AMP + L-cysteinyl-tRNA(cys) + PPi | cytosol | 6.1.1.16 | Cars1 | -
L-Glutamine:tRNA(Gln) ligase (AMP-forming) | ATP + glutamine + tRNA(gln) → AMP + L-glutaminyl-tRNA(gln) + PPi | cytosol | 6.1.1.18 | Qars1 | -
L-glutamate:tRNA(Glu) ligase (AMP-forming) | ATP + glutamate + tRNA(glu) → AMP + L-glutamyl-tRNA(glu) + PPi | cytosol | 6.1.1.17 | Eprs1 | -
glycine:tRNA(Gly) ligase (AMP-forming) | ATP + glycine + tRNA(gly) → AMP + glycyl-tRNA(gly) + PPi | cytosol | 6.1.1.14 | Gars | -
L-Histidine:tRNA(His) ligase (AMP-forming) | ATP + histidine + tRNA(his) → AMP + L-histidyl-tRNA(his) + PPi | cytosol | 6.1.1.21 | Hars1 | -
L-Isoleucine:tRNA(Ile) ligase (AMP-forming) | ATP + isoleucine + tRNA(ile) → AMP + L-isoleucyl-tRNA(ile) + PPi | cytosol | 6.1.1.5 | Iars1 | -
L-Leucine:tRNA(Leu) ligase (AMP-forming) | ATP + leucine + tRNA(leu) → AMP + L-leucyl-tRNA(leu) + PPi | cytosol | 6.1.1.4 | Lars1 | -
L-lysine:tRNALys ligase (AMP-forming) | ATP + lysine + tRNA(lys) → AMP + L-lysyl-tRNA(lys) + PPi | cytosol | 6.1.1.6 | Kars1 | -
L-Methionine:tRNAMet ligase (AMP-forming) | ATP + methionine + tRNA(met) → AMP + L-methionyl-tRNA(met) + PPi | cytosol | 6.1.1.10 | Mars1 | -
10-Formyltetrahydrofolate:L-methionyl-tRNA N-formyltransferase | 10-formyl-THF + L-methionyl-tRNA(met) → N-formylmethionyl-tRNA + THF | cytosol | 2.1.2.9 | Mtfmt | -
L-Phenylalanine:tRNA(Ala) ligase (AMP-forming) | ATP + phenylalanine + tRNA(phe) → AMP + L-phenylalanyl-tRNA(phe) + PPi | cytosol | 6.1.1.20 | Farsa and Farsb | -
L-proline:tRNA(Pro) ligase (AMP-forming) | ATP + proline + tRNA(pro) → AMP + L-prolyl-tRNA(pro) + PPi | cytosol | 6.1.1.15 | Eprs1 | -
L-Serine:tRNA(Ser) ligase (AMP-forming) | ATP + serine + tRNA(ser) → AMP + L-seryl-tRNA(ser) + PPi | cytosol | 6.1.1.11 | Sars1 | -
L-Threonine:tRNA(Thr) ligase (AMP-forming) | ATP + threonine + tRNA(thr) → AMP + L-threonyl-tRNA(thr) + PPi | cytosol | 6.1.1.3 | Tars1 | -
L-Tryptophan -tRNA(Trp) ligase (AMP-forming) | ATP + tRNA(trp) + tryptophan → AMP + L-tryptophanyl-tRNA(trp) + PPi | cytosol | 6.1.1.2 | Wars1 | -
L-Valine:tRNAVal ligase (AMP-forming) | ATP + tRNA(val) + valine → AMP + L-valyl-tRNA(val) + PPi | cytosol | 6.1.1.9 | Vars1 | -

Subsystem: Aminoacyl-tRNA biosynthesis